De Novo Triacylglycerol Biosynthesis TG(20:2(11Z,14Z)/20:4(5Z,8Z,11Z,14Z)/22:1(13Z)) (SMP0067770, PW068780)

Organism: Mus musculus
Category: Metabolic

Description
A triglyceride (TG, triacylglycerol, TAG, or triacylglyceride) is an ester derived from glycerol and three fatty acids. Triglycerides are the main constituents of body fat in humans and other animals, as well as vegetable fat. They are also present in the blood to enable the bidirectional transference of adipose fat and blood glucose from the liver, and are a major component of human skin oils (Wikipedia). De novo biosynthesis of triglycerides is also known as the phosphatidic acid pathway, and it is mainly associated with the liver and adipose tissue. All membrane-localized enzymes are coloured dark green in the image. First, dihydroxyacetone phosphate (or glycerone phosphate) from glycolysis is used by the cytosolic enzyme glycerol-3-phosphate dehydrogenase [NAD(+)] to synthesize sn-glycerol 3-phosphate. Second, the mitochondrial outer membrane enzyme glycerol-3-phosphate acyltransferase esterifies an acyl-group to the sn-1 position of sn-glycerol 3-phosphate to form 1-acyl-sn-glycerol 3-phosphate (lysophosphatidic acid or LPA). The next three steps are localized to the endoplasmic reticulum membrane. The enzyme 1-acyl-sn-glycerol-3-phosphate acyltransferase converts LPA into phosphatidic acid (1,2-diacyl-sn-glycerol 3-phosphate) by esterifying an acyl-group to the sn-2 position of the glycerol backbone. Next, magnesium-dependent phosphatidate phosphatase catalyzes the conversion of phosphatidic acid into diacylglycerol. Last, the enzyme diacylglycerol O-acyltransferase synthesizes triacylglycerol from diacylglycerol and a fatty acyl-CoA.

Proteins
Diacylglycerol O-acyltransferase 1 (Dgat1, Q9Z2A7); Glycerol-3-phosphate acyltransferase 1, mitochondrial (Gpam, Q61586); Phosphatidate phosphatase LPIN1 (Lpin1, Q91ZP3); 1-acyl-sn-glycerol-3-phosphate acyltransferase beta (Agpat2, Q8K3K7); Glycerol-3-phosphate dehydrogenase [NAD(+)], cytoplasmic (Gpd1, P13707)

Metabolites
Arachidonyl-CoA; Coenzyme A; DG(20:2(11Z,14Z)/20:4(5Z,8Z,11Z,14Z)/0:0); Dihydroxyacetone phosphate; Eicosadienoyl-CoA; Erucoyl-CoA; Glycerol 3-phosphate; Hydrogen Ion; LPA(20:2(11Z,14Z)/0:0); NAD; NADH; PA(20:2(11Z,14Z)/20:4(5Z,8Z,11Z,14Z)); Phosphate; TG(20:2(11Z,14Z)/20:4(5Z,8Z,11Z,14Z)/22:1(13Z)); Water

Reactions
1. NADH + Dihydroxyacetone phosphate + Hydrogen Ion => NAD + Glycerol 3-phosphate; catalyst: Glycerol-3-phosphate dehydrogenase [NAD(+)], cytoplasmic (Gpd1)
2. Eicosadienoyl-CoA + Glycerol 3-phosphate => Coenzyme A + LPA(20:2(11Z,14Z)/0:0); catalyst: Glycerol-3-phosphate acyltransferase 1, mitochondrial (Gpam)
3. Transport: LPA(20:2(11Z,14Z)/0:0) [Mitochondrial Outer Membrane] => LPA(20:2(11Z,14Z)/0:0) [Endoplasmic Reticulum Membrane]
4. Arachidonyl-CoA + LPA(20:2(11Z,14Z)/0:0) => Coenzyme A + PA(20:2(11Z,14Z)/20:4(5Z,8Z,11Z,14Z)); catalyst: 1-acyl-sn-glycerol-3-phosphate acyltransferase beta (Agpat2)
5. Water + PA(20:2(11Z,14Z)/20:4(5Z,8Z,11Z,14Z)) => DG(20:2(11Z,14Z)/20:4(5Z,8Z,11Z,14Z)/0:0) + Phosphate; catalyst: Phosphatidate phosphatase LPIN1 (Lpin1)
6. DG(20:2(11Z,14Z)/20:4(5Z,8Z,11Z,14Z)/0:0) + Erucoyl-CoA => Coenzyme A + TG(20:2(11Z,14Z)/20:4(5Z,8Z,11Z,14Z)/22:1(13Z)); catalyst: Diacylglycerol O-acyltransferase 1 (Dgat1)

Linked pathways
Glycolysis via Dihydroxyacetone phosphate